Cysteine and methionine metabolism - Enterobacter sp. JBIWA008
KEGG pathway env00270
Organism: Enterobacter sp. JBIWA008 (Prokaryotes > Bacteria > Enterobacteria > Enterobacter)
Projected from a reference pathway through KEGG orthologs, so not all of it need apply to this organism.
Only part of this genome's gene assignments is listed here.
Class: Metabolism > Amino acid metabolism

Cysteine and methionine are sulfur-containing amino acids. Cysteine is synthesized from serine through different pathways in different organism groups. In bacteria and plants, cysteine is converted from serine (via acetylserine) by transfer of hydrogen sulfide. In animals, methionine-derived homocysteine is used as sulfur source and its condensation product with serine (cystathionine) is converted to cysteine. Cysteine is metabolized to pyruvate in multiple routes. Methionine is an essential amino acid, which animals cannot synthesize. In bacteria and plants, methionine is synthesized from aspartate. S-Adenosylmethionine (SAM), synthesized from methionine and ATP, is a methyl group donor in many important transfer reactions including DNA methylation for regulation of gene expression. SAM may also be used to regenerate methionine in the methionine salvage pathway.

Methionine biosynthesis, aspartate => homoserine => methionine (module M00017, partly present):
1) L-Aspartate => 4-Phospho-L-aspartate. ATP + L-Aspartate <=> ADP + 4-Phospho-L-aspartate (R00480, EC 2.7.2.4). Catalysed by aspartate kinase: lysC (KGP24_01465); bifunctional aspartokinase / homoserine dehydrogenase 1: thrA (KGP24_03430).
2) 4-Phospho-L-aspartate => L-Aspartate 4-semialdehyde. L-Aspartate 4-semialdehyde + Orthophosphate + NADP+ <=> 4-Phospho-L-aspartate + NADPH + H+ (R02291, EC 1.2.1.11). Catalysed by aspartate-semialdehyde dehydrogenase: asd (KGP24_21765).
3) L-Aspartate 4-semialdehyde <=> L-Homoserine. L-Homoserine + NAD+ <=> L-Aspartate 4-semialdehyde + NADH + H+ (R01773, EC 1.1.1.3). Catalysed by bifunctional aspartokinase / homoserine dehydrogenase 1: thrA. Alternatively: L-Homoserine + NADP+ <=> L-Aspartate 4-semialdehyde + NADPH + H+ (R01775, EC 1.1.1.3). Catalysed by bifunctional aspartokinase / homoserine dehydrogenase 1: thrA.
4) L-Homoserine <=> O-Succinyl-L-homoserine. Reaction R01777.
5) O-Succinyl-L-homoserine => L-Cystathionine. O-Succinyl-L-homoserine + L-Cysteine <=> L-Cystathionine + Succinate (R03260, EC 2.5.1.48). Catalysed by cystathionine gamma-synthase: metB (KGP24_22610).
6) From the product of step 3: L-Homoserine => O-Phospho-L-homoserine. ATP + L-Homoserine <=> ADP + O-Phospho-L-homoserine (R01771, EC 2.7.1.39). Catalysed by homoserine kinase: thrB (KGP24_03435).
7) O-Phospho-L-homoserine => L-Cystathionine. Reaction R13363.
8) L-Cystathionine => L-Homocysteine. L-Cystathionine + H2O <=> L-Homocysteine + Ammonia + Pyruvate (R01286, EC 4.4.1.13). Catalysed by cysteine-S-conjugate beta-lyase: metC (KGP24_19535).
9) L-Homocysteine => L-Methionine. Reaction R00946 or R04405.

Further reactions:
* L-Methionine => S-Adenosyl-L-methionine. Orthophosphate + Diphosphate + S-Adenosyl-L-methionine <=> ATP + L-Methionine + H2O (R00177, EC 2.5.1.6). Catalysed by S-adenosylmethionine synthetase: metK (KGP24_19225).
* S-Adenosyl-L-methionine => S-Adenosylmethioninamine. S-Adenosyl-L-methionine + H+ <=> S-Adenosylmethioninamine + CO2 (R00178, EC 4.1.1.50). Catalysed by S-adenosylmethionine decarboxylase: speD (KGP24_03975).
* 5'-Methylthioadenosine => 5-Methylthio-D-ribose. 5'-Methylthioadenosine + H2O <=> Adenine + 5-Methylthio-D-ribose (R01401, EC 3.2.2.9). Catalysed by adenosylhomocysteine nucleosidase: mtnN (KGP24_04130).
* S-Methyl-5-thio-D-ribose 1-phosphate <=> S-Methyl-5-thio-D-ribulose 1-phosphate (R04420, EC 5.3.1.23). Catalysed by methylthioribose-1-phosphate isomerase: mtnA (KGP24_06390).
* 2,3-Diketo-5-methylthiopentyl-1-phosphate => 1,2-Dihydroxy-5-(methylthio)pent-1-en-3-one. 2,3-Diketo-5-methylthiopentyl-1-phosphate + H2O <=> 1,2-Dihydroxy-5-(methylthio)pent-1-en-3-one + Orthophosphate (R07395, EC 3.1.3.77). Catalysed by enolase-phosphatase E1: mtnC (KGP24_06405).
* 4-Methylthio-2-oxobutanoic acid => L-Methionine. 4-Methylthio-2-oxobutanoic acid + L-Glutamate <=> L-Methionine + 2-Oxoglutarate (R07396, EC 2.6.1.57). Catalysed by aromatic-amino-acid transaminase: tyrB (KGP24_01770).
* S-Adenosyl-L-homocysteine => S-Ribosyl-L-homocysteine. S-Adenosyl-L-homocysteine + H2O <=> S-Ribosyl-L-homocysteine + Adenine (R00194, EC 3.2.2.9). Catalysed by adenosylhomocysteine nucleosidase: mtnN.
* L-Serine <=> O-Acetyl-L-serine. L-Serine + Acetyl-CoA <=> O-Acetyl-L-serine + CoA (R00586, EC 2.3.1.30). Catalysed by serine O-acetyltransferase: cysE (KGP24_00935).
* L-Homocysteine => L-Methionine. S-Methyl-L-methionine + L-Homocysteine <=> 2 L-Methionine (R11063, EC 2.1.1.10). Catalysed by homocysteine S-methyltransferase: mmuM (KGP24_04950).
* O-Acetyl-L-homoserine => L-Homocysteine. O-Acetyl-L-homoserine + Thiosulfate + Thioredoxin + H+ <=> L-Homocysteine + Sulfite + Thioredoxin disulfide + Acetate (R02026). Catalysed by cystathionine gamma-synthase: metB.
* O-Acetyl-L-homoserine => L-Cystathionine. O-Acetyl-L-homoserine + L-Cysteine <=> L-Cystathionine + Acetate (R03217, EC 2.5.1.48). Catalysed by cystathionine gamma-synthase: metB.
* O-Succinyl-L-homoserine => 2-Oxobutanoate. O-Succinyl-L-homoserine + H2O <=> 2-Oxobutanoate + Succinate + Ammonia (R00999, EC 2.5.1.48). Catalysed by cystathionine gamma-synthase: metB.
* 2-Oxobutanoate <=> (S)-2-Aminobutanoate. (S)-2-Aminobutanoate + 2-Oxoglutarate <=> 2-Oxobutanoate + L-Glutamate (R10991, EC 2.6.1.42). Catalysed by branched-chain amino acid aminotransferase: ilvE (KGP24_22445).
* (S)-2-Aminobutanoate => gamma-L-Glutamyl-L-2-aminobutyrate. ATP + L-Glutamate + (S)-2-Aminobutanoate <=> ADP + Orthophosphate + gamma-L-Glutamyl-L-2-aminobutyrate (R10993, EC 6.3.2.2). Catalysed by glutamate---cysteine ligase: gshA (KGP24_18060).
* O-Succinyl-L-homoserine => L-Homocysteine. O-Succinyl-L-homoserine + Hydrogen sulfide <=> L-Homocysteine + Succinate (R01288, EC 2.5.1.48). Catalysed by cystathionine gamma-synthase: metB.
* L-Cysteine <=> Pyruvate. L-Cysteine + H2O <=> Hydrogen sulfide + Pyruvate + Ammonia (R00782, EC 4.4.1.13). Catalysed by cysteine-S-conjugate beta-lyase: metC.
* 3-Sulfino-L-alanine => 3-Sulfinylpyruvate. 3-Sulfino-L-alanine + 2-Oxoglutarate <=> 3-Sulfinylpyruvate + L-Glutamate (R02619, EC 2.6.1.1). Catalysed by aspartate aminotransferase: aspC (KGP24_07935).
* Mercaptopyruvate => Pyruvate. Mercaptopyruvate + Thioredoxin <=> Hydrogen sulfide + Pyruvate + Thioredoxin disulfide (R03105, EC 2.8.1.2). Catalysed by thiosulfate/3-mercaptopyruvate sulfurtransferase: sseA (KGP24_16870).
* L-Cysteine <=> Mercaptopyruvate. L-Cysteine + 2-Oxoglutarate <=> Mercaptopyruvate + Glutamate (R00896, EC 2.6.1.1). Catalysed by aspartate aminotransferase: aspC.
* L-Cysteate <=> 3-Sulfopyruvate. L-Cysteate + 2-Oxoglutarate <=> 3-Sulfopyruvate + L-Glutamate (R02433, EC 2.6.1.1). Catalysed by aspartate aminotransferase: aspC.
* D-Cysteine => Pyruvate. D-Cysteine + H2O <=> Hydrogen sulfide + Ammonia + Pyruvate (R01874, EC 4.4.1.15). Catalysed by D-cysteine desulfhydrase: dcyD (KGP24_14370).
* L-Cystine => Thiocysteine. L-Cystine + H2O <=> Pyruvate + Ammonia + Thiocysteine (R02408, EC 4.4.1.13). Catalysed by cysteine-S-conjugate beta-lyase: metC.
* O-Phospho-L-serine <=> 3-Phosphonooxypyruvate. O-Phospho-L-serine + 2-Oxoglutarate <=> 3-Phosphonooxypyruvate + L-Glutamate (R04173, EC 2.6.1.52). Catalysed by phosphoserine aminotransferase: serC (KGP24_07835).
* O-Acetyl-L-serine => S-Sulfo-L-cysteine. O-Acetyl-L-serine + Thiosulfate <=> S-Sulfo-L-cysteine + Acetate (R03132, EC 2.5.1.144). Catalysed by S-sulfo-L-cysteine synthase (O-acetyl-L-serine-dependent): cysM (KGP24_16480).
* (2R)-3-Sulfolactate <=> 3-Sulfopyruvate. (2R)-3-Sulfolactate + NAD+ <=> 3-Sulfopyruvate + NADH + H+ (R07136, EC 1.1.1.37). Catalysed by malate dehydrogenase: mdh (KGP24_20890).
